# PRPP Biosynthesis (SMP0432531)

Organism: Neisseria mucosa ATCC 25996
Category: Metabolite Pathway / Metabolic
Propagated by homology from SMP0000926

## Summary
The biosynthesis of phosphoribosyl pyrophosphate begins as a product of the pentose phosphate and D-ribose 5-phosphate interaction. When catalyzed with a phosphopentomutase, the product is a ribose 1-phosphate. Ribose 1-phosphate can interact spontaneously with ATP resulting in a release of hydrogen ion, ADP and a ribose 1,5-biphosphate. Ribose 1,5-biphosphate is then phosphorylated through a ribose 1,5-bisphosphokinase resulting in the release of ADP and phosphoribosyl pyrophosphate. Phosphoribosyl pyrophosphate will then participate in the purine nucleotides de novo biosynthesis pathway. Alternatively pentose phosphate and D-ribose 5-phosphate's interaction can be phosphorylated through an ATP driven ribose-phosphate diphosphokinase resulting in a release of a hydrogen ion, an AMP and a phosphoribosyl pyrophosphate which will again participate in the purine nucleotides de novo biosynthesis pathway.